Path2Models BMID000000141118: Glycerolipid metabolism
Organism: Rhodoferax ferrireducens (strain DSM 15236 / ATCC BAA-621 / T118)
10 reactions and 17 genes.
The model assigns no subsystems; reactions are grouped by the KEGG pathway of their KEGG reaction, so a group may be only a fragment of its pathway. Arrows are two-way because the pipeline did not curate directions.

- H2O + a triacylglycerol ⇌ H(+) + 1,2-diacyl-sn-glycerol + fatty acid anion in the intracellular. triacylglycerol acylhydrolase (EC 3.1.1.3, 3.1.1.34, 3.1.1.79), encoded by Rfer_3358 or MetaCyc_GHU9_3400_MONOMER. KEGG R01369, R02250.
- H2O + 1,2-diacyl-sn-glycerol ⇌ H(+) + a monoacylglycerol + fatty acid anion in the intracellular. 1,2-diacyl-sn-glycerol acylhydrolase (EC 3.1.1.-, 3.1.1.3, 3.1.1.79), encoded by Rfer_3358. KEGG R02687, R05209.
- H2O + a monoacylglycerol ⇌ H(+) + fatty acid anion + alditol in the intracellular. 1-acylglycerol acylhydrolase (EC 3.1.1.23, 3.1.1.79), no gene assigned. KEGG R01351, R07293.
- H(+) + sn-glycerol 3-phosphate(2-) + ADP ⇌ ATP + alditol in the intracellular. ATP:glycerol 3-phosphotransferase (EC 2.7.1.30), encoded by Rfer_3678 or MetaCyc_GHU9_3726_MONOMER. KEGG R00847.
- H2O + sn-glycerol 3-phosphate(2-) ⇌ alditol + phosphate in the intracellular. sn-glycerol-3-phosphate phosphohydrolase (EC 3.1.3.21), encoded by Rfer_3678. KEGG R00841.
- CoA + a triacylglycerol ⇌ acyl-CoA + 1,2-diacyl-sn-glycerol in the intracellular. acyl-CoA:1,2-diacyl-sn-glycerol O-acyltransferase (EC 2.3.1.20), encoded by Rfer_3358. KEGG R02251.
- H(+) + a 1,2-diacylglycerol-3-phosphate + ADP ⇌ ATP + 1,2-diacyl-sn-glycerol in the intracellular. ATP:1,2-diacylglycerol 3-phosphotransferase (EC 2.7.1.107), encoded by MetaCyc_GHU9_2384_MONOMER. KEGG R02240.
- a 1,2-diacylglycerol-3-phosphate + CoA ⇌ 1-acyl-sn-glycerol 3-phosphate + acyl-CoA in the intracellular. acyl-CoA:1-acyl-sn-glycerol-3-phosphate 2-O-acyltransferase (EC 2.3.1.51), encoded by Rfer_2021 or Rfer_3693. KEGG R02241.
- CoA + 1-acyl-sn-glycerol 3-phosphate ⇌ acyl-CoA + sn-glycerol 3-phosphate(2-) in the intracellular. acyl-CoA:sn-glycerol-3-phosphate 1-O-acyltransferase (EC 2.3.1.15), encoded by Rfer_1729 or Rfer_2695 or MetaCyc_GHU9_1748_MONOMER. KEGG R00851.
- H2O + D-glyceraldehyde + NAD(+) ⇌ 2 H(+) + NADH(2-) + D-glycerate in the intracellular. D-Glyceraldehyde:NAD+ oxidoreductase (EC 1.2.1.3), encoded by Rfer_0452 or Rfer_0880 or Rfer_1025 or Rfer_2866 or Rfer_3228 or Rfer_3585 or MetaCyc_GHU9_357_MONOMER. KEGG R01752.

Genes: Rfer_3358, MetaCyc_GHU9_3400_MONOMER, Rfer_2021, Rfer_3693, Rfer_1729, Rfer_2695, MetaCyc_GHU9_1748_MONOMER, Rfer_3678, MetaCyc_GHU9_3726_MONOMER, Rfer_0452, Rfer_0880, Rfer_1025, Rfer_2866, Rfer_3228, Rfer_3585, MetaCyc_GHU9_357_MONOMER, MetaCyc_GHU9_2384_MONOMER